One subsystem of Path2Models BMID000000142321, a genome-scale metabolic model of Enterobacteriaceae bacterium (strain FGI 57): 23 reactions and 27 genes.
The model assigns no subsystems; reactions are grouped by the KEGG pathway of their KEGG reaction, so a group may be only a fragment of its pathway. Arrows are two-way because the pipeline did not curate directions.

reaction | equation | compartment | EC | gene rule | PMID
selenophosphate:L-seryl-tRNASec selenium transferase | H(+) + phosphate + L-selenocysteinyl-tRNA(Sec) <=> selenophosphate + L-seryl-tRNA(Sec) | intracellular | 2.9.1.1 | D782_0129 or D782_4019 | -
L-serine:tRNASec ligase (AMP-forming) | H(+) + ATP + L-serine + tRNA(Sec) <=> diphosphate(3-) + AMP + L-seryl-tRNA(Sec) | intracellular | 6.1.1.11 | D782_2917 | -
L-glutamate:tRNA(Glu) ligase (AMP-forming) | ATP + L-glutamate + tRNA(Glu) <=> diphosphate(3-) + AMP + L-glutamyl-tRNA(Glu) | intracellular | 6.1.1.17, 6.1.1.24 | D782_1253 | -
L-Isoleucine:tRNA(Ile) ligase (AMP-forming) | H(+) + diphosphate(3-) + AMP + L-isoleucyl-tRNA(Ile) <=> L-isoleucine zwitterion + ATP + tRNA(Ile) | intracellular | 6.1.1.5 | D782_3843 | -
L-Asparagine:tRNA(Asn) ligase (AMP-forming) | H(+) + diphosphate(3-) + AMP + Asn-tRNA(Asn) <=> L-asparagine zwitterion + ATP + tRNA(Asn) | intracellular | 6.1.1.22 | D782_2880 | -
L-Histidine:tRNA(His) ligase (AMP-forming) | H(+) + diphosphate(3-) + AMP + L-histidyl-tRNA(His) <=> L-histidine zwitterion + ATP + tRNA(His) | intracellular | 6.1.1.21 | D782_1158 | -
L-Phenylalanine:tRNA(Ala) ligase (AMP-forming) | H(+) + diphosphate(3-) + AMP + L-phenylalanyl-tRNA(Phe) <=> ATP + tRNA(Phe) + L-phenylalanine | intracellular | 6.1.1.20 | D782_1943 or D782_1944 | -
L-Arginine:tRNA(Arg) ligase (AMP-forming) | 2 H(+) + diphosphate(3-) + AMP + Arg-tRNA(Arg) <=> ATP + L-argininium(1+) + tRNA(Arg) | intracellular | 6.1.1.19 | D782_1759 | -
L-Glutamine:tRNA(Gln) ligase (AMP-forming) | H(+) + diphosphate(3-) + AMP + Gln-tRNA(Gln) <=> ATP + L-glutamine zwitterion + tRNA(Gln) | intracellular | 6.1.1.18 | D782_3170 | -
L-Cysteine:tRNA(Cys) ligase (AMP-forming) | H(+) + ATP + L-cysteine zwitterion + tRNA(Cys) <=> diphosphate(3-) + AMP + L-cysteinyl-tRNA(Cys) | intracellular | 6.1.1.16 | D782_3312 | -
glycine:tRNA(Gly) ligase (AMP-forming) | H(+) + diphosphate(3-) + AMP + glycyl-tRNA(Gly) <=> glycine + ATP + tRNA(Gly) | intracellular | 6.1.1.14 | D782_0167 or D782_0168 | -
L-Aspartate:tRNA(Asp) ligase (AMP-forming) | ATP + L-aspartate(1-) + tRNA(Asp) <=> diphosphate(3-) + AMP + L-aspartyl-tRNA(Asn) | intracellular | 6.1.1.12, 6.1.1.23 | D782_1769 | -
L-Serine:tRNA(Ser) ligase (AMP-forming) | H(+) + diphosphate(3-) + AMP + L-seryl-tRNA(Ser) <=> ATP + L-serine + tRNA(Ser) | intracellular | 6.1.1.11 | D782_2917 | -
L-Methionine:tRNAMet ligase (AMP-forming) | H(+) + diphosphate(3-) + AMP + Met-tRNA(Met) <=> ATP + L-methionine zwitterion + tRNA(Met) | intracellular | 6.1.1.10 | D782_1515 | -
L-Valine:tRNAVal ligase (AMP-forming) | H(+) + diphosphate(3-) + AMP + L-valyl-tRNA(Val) <=> L-valine zwitterion + ATP + tRNA(Val) | intracellular | 6.1.1.9 | D782_3974 | -
L-Alanine:tRNA(Ala) ligase (AMP-forming) | H(+) + diphosphate(3-) + AMP + Ala-tRNA(Ala) <=> ATP + L-alanine zwitterion + tRNA(Ala) | intracellular | 6.1.1.7 | D782_1001 | -
L-Lysine:tRNALys ligase (AMP-forming) | H(+) + ATP + L-lysinium(1+) + MNXM95609 <=> diphosphate(3-) + AMP + L-lysyl-tRNA(Lys) | intracellular | 6.1.1.6 | D782_0823 or D782_4103 | -
L-Leucine:tRNA(Leu) ligase (AMP-forming) | H(+) + diphosphate(3-) + AMP + Leu-tRNA(Leu) <=> L-leucine zwitterion + ATP + tRNA(Leu) | intracellular | 6.1.1.4 | D782_3198 | -
L-Threonine:tRNA(Thr) ligase (AMP-forming) | H(+) + diphosphate(3-) + AMP + L-threonyl-tRNA(Thr) <=> L-threonine zwitterion + ATP + tRNA(Thr) | intracellular | 6.1.1.3 | D782_1939 | -
L-Tryptophan -tRNA(Trp) ligase (AMP-forming) | H(+) + diphosphate(3-) + AMP + L-tryptophyl-tRNA(Trp) <=> ATP + tRNA(Trp) + L-tryptophan zwitterion | intracellular | 6.1.1.2 | D782_0333 or D782_3954 | -
L-Tyrosine:tRNA(Tyr) ligase (AMP-forming) | H(+) + diphosphate(3-) + AMP + L-tyrosyl-tRNA(Tyr) <=> ATP + L-tyrosine zwitterion + tRNA(Tyr) | intracellular | 6.1.1.1 | D782_2042 | -
L-proline:tRNA(Pro) ligase (AMP-forming) | H(+) + diphosphate(3-) + AMP + L-prolyl-tRNA(Pro) <=> L-proline + ATP + tRNA(Pro) | intracellular | 6.1.1.15 | D782_3677 | -
10-Formyltetrahydrofolate:L-methionyl-tRNA N-formyltransferase | (6S)-5,6,7,8-tetrahydrofolate + N-formylmethionyl-tRNA(fMet) <=> 10-formyltetrahydrofolate(2-) + Met-tRNA(Met) | intracellular | 2.1.2.9 | D782_0413 | -

Subsystem: Aminoacyl-tRNA biosynthesis